One subsystem of bin9.mdl (vicru93/Community-scale-metabolic-modelling-in-AD), a genome-scale metabolic model of an organism or community that the file does not name: 3 reactions and 9 genes.
The model file names no subsystems; reactions are grouped by the subsystem or pathway that their identifiers have in BiGG, VMH, KEGG or MetaCyc, so a group may be only a fragment of its pathway.

reaction | equation | compartment | EC | gene rule | PMID
[c0] | H2O + (8S)-3',8-cyclo-7,8-dihydroguanosine 5'-triphosphate ⇌ PPi + 8-amino-2,12,12-trihydroxy-4,4a,5a,6,9,10,11,11a,12,12a-decahydro-[1,3,2]dioxaphosphinino[4',5':5,6]pyrano[3,2-g]pteridine 2-oxide | cytosol | 4.6.1.17 | bin9_IDBA_re-assembly_contigs.fa_assembly.RAST.CDS.928 and bin9_IDBA_re-assembly_contigs.fa_assembly.RAST.CDS.2367 and bin9_IDBA_re-assembly_contigs.fa_assembly.RAST.CDS.928_mRNA and bin9_IDBA_re-assembly_contigs.fa_assembly.RAST.CDS.2367_mRNA | -
ATP:molybdopterin adenylyltransferase | ATP + Molybdopterin ⇌ PPi + 5'-O-{[({[(5aR,8R,9aR)-2-amino-4-oxo-6-sulfanyl-7-sulfido-3,5,5a,8,9a,10-hexahydro-4H-pyrano[3,2-g]pteridin-8-yl]methoxy}phosphinato)oxy]phosphinato}adenosine | cytosol | 2.7.7.75 | bin9_IDBA_re-assembly_contigs.fa_assembly.RAST.CDS.921_mRNA and bin9_IDBA_re-assembly_contigs.fa_assembly.RAST.CDS.921 | -
adenylyl-molybdopterin:molybdate molybdate transferase (AMP-forming) | H+ + Molybdate + 5'-O-{[({[(5aR,8R,9aR)-2-amino-4-oxo-6-sulfanyl-7-sulfido-3,5,5a,8,9a,10-hexahydro-4H-pyrano[3,2-g]pteridin-8-yl]methoxy}phosphinato)oxy]phosphinato}adenosine → H2O + AMP + Mo-molybdopterin | cytosol | 2.10.1.1 | bin9_IDBA_re-assembly_contigs.fa_assembly.RAST.CDS.926 and bin9_IDBA_re-assembly_contigs.fa_assembly.RAST.CDS.927 and bin9_IDBA_re-assembly_contigs.fa_assembly.RAST.CDS.926_mRNA | -

Subsystem: molybdenum cofactor biosynthesis